output_orthofinder_from_ec042 (PaulineGHG/aucomana): heme b biosynthesis V (aerobic)
Organism: an organism or community that the file does not name
3 reactions and 3 genes.

1. ferrochelatase (PROTOHEMEFERROCHELAT-RXN)
   protoheme + 2 H+ ⇌ protoporphyrin IX + Fe2+  (cytosol)
   Genes: EcHS_A0552

2. uroporphyrinogen decarboxylase (UROGENDECARBOX-RXN)
   uroporphyrinogen-III + 4 H+ → coproporphyrinogen III + 4 CO2  (cytosol)
   Genes: EcHS_A4231

3. coproporphyrinogen III oxidase (RXN0-1461)
   coproporphyrinogen III + 2 H+ + dioxygen → protoporphyrinogen IX + 2 CO2 + 2 H2O  (cytosol)
   Genes: EcHS_A2573

Genes: EcHS_A0552, EcHS_A2573, EcHS_A4231